One subsystem of AGORA2 Staphylococcus aureus A6300, a genome-scale metabolic model of Staphylococcus aureus A6300, version 2.01: 4 reactions and 4 genes.

1. Adenine Phosphoribosyltransferase, EC 2.4.2.7, 2.4.2.8
   Adenine + 5-Phospho-alpha-D-ribose 1-diphosphate -> AMP + Diphosphate  (cytosol)
   Genes: SAIG_RS14345

2. Guanine Phosphoribosyltransferase, EC 2.4.2.22, 2.4.2.7, 2.4.2.8
   Guanine + 5-Phospho-alpha-D-ribose 1-diphosphate -> GMP + Diphosphate  (cytosol)
   Genes: SAIG_RS10600

3. Hypoxanthine Phosphoribosyltransferase (Hypoxanthine), EC 2.4.2.8
   Hypoxanthine + 5-Phospho-alpha-D-ribose 1-diphosphate -> IMP + Diphosphate  (cytosol)
   Genes: SAIG_RS10600

4. uracil phosphoribosyltransferase, EC 2.4.2.9
   5-Phospho-alpha-D-ribose 1-diphosphate + uracil -> Diphosphate + UMP  (cytosol)
   Genes: SAIG_RS18035 and (SAIG_RS08385 or SAIG_RS18035)

Genes: SAIG_RS14345, SAIG_RS10600, SAIG_RS18035, SAIG_RS08385

Subsystem: Nucleotide salvage pathway